One subsystem of 1965639.0 (lanl/friendlyNets), a genome-scale metabolic model of Gemmiger sp. An50: 10 reactions and 6 genes.
The model file names no subsystems; reactions are grouped by the subsystem or pathway that their identifiers have in BiGG, VMH, KEGG or MetaCyc, so a group may be only a fragment of its pathway.

1. 2,3-Dihydroxy-3-methylbutanoate hydro-lyase, EC 4.2.1.9
   2,3-Dihydroxy-isovalerate -> 3-Methyl-2-oxobutanoate + H2O  (cytosol)
   Genes: WP_087181533.1

2. CoA:apo-[acyl-carrier-protein] pantetheinephosphotransferase, EC 2.7.8.-, 2.7.8.7
   apo-ACP + CoA <-> Adenosine 3-5-bisphosphate + ACP  (cytosol)
   Genes: WP_087181596.1

3. ATP:pantothenate 4'-phosphotransferase, EC 2.7.1.33
   PAN + ATP -> ADP + H+ + 4-phosphopantothenate  (cytosol)
   Genes: WP_087180600.1

4. (R)-4'-Phosphopantothenate:L-cysteine ligase, EC 6.3.2.5
   CTP + L-Cysteine + 4-phosphopantothenate -> (R)-4'-Phosphopantothenoyl-L-cysteine + PPi + CMP + 2 H+  (cytosol)
   Genes: WP_087180602.1

5. N-[(R)-4'-Phosphopantothenoyl]-L-cysteine carboxy-lyase, EC 4.1.1.36
   H+ + (R)-4'-Phosphopantothenoyl-L-cysteine -> CO2 + Phosphopantetheine  (cytosol)
   Genes: WP_087180602.1

6. ATP:pantetheine-4'-phosphate adenylyltransferase, EC 2.7.7.3
   Phosphopantetheine + ATP -> PPi + Dephospho-CoA  (cytosol)
   Genes: WP_087181996.1

7. ATP:dephospho-CoA 3'-phosphotransferase, EC 2.7.1.24
   Dephospho-CoA + ATP -> ADP + CoA + H+  (cytosol)
   Genes: WP_087182266.1

8. (R)-4'-Phosphopantothenate:L-cysteine ligase, EC 6.3.2.5, 6.3.2.51
   ATP + L-Cysteine + 4-phosphopantothenate -> PPi + AMP + 2 H+ + (R)-4'-Phosphopantothenoyl-L-cysteine  (cytosol)
   Genes: WP_087180602.1

9. ATP:pantothenate 4'-phosphotransferase, EC 2.7.1.33
   N-Pantothenoylcysteine + ATP -> ADP + H+ + (R)-4'-Phosphopantothenoyl-L-cysteine  (cytosol)
   Genes: WP_087180600.1

10. ATP:pantothenate 4'-phosphotransferase, EC 2.7.1.33, 2.7.1.34
   Pantetheine + ATP -> ADP + H+ + Phosphopantetheine  (cytosol)
   Genes: WP_087180600.1

Genes: WP_087180602.1, WP_087181533.1, WP_087182266.1, WP_087181996.1, WP_087181596.1, WP_087180600.1

Subsystem: Pantothenate and CoA biosynthesis